Styrene degradation in Rhodobacter sphaeroides (strain ATCC 17029 / ATH 2.4.9)
Subsystem of Path2Models BMID000000141445, a genome-scale metabolic model of Rhodobacter sphaeroides (strain ATCC 17029 / ATH 2.4.9). It holds 9 reactions and 10 genes.
The model assigns no subsystems; reactions are grouped by the KEGG pathway of their KEGG reaction, so a group may be only a fragment of its pathway. Arrows are two-way because the pipeline did not curate directions.

1. 2-phenylacetamide amidohydrolase, EC 3.5.1.4
   H(+) + H2O + 2-phenylacetamide <-> H(+) + NH4(+) + phenylacetate  (intracellular)
   Genes: Rsph17029_1064 or Rsph17029_3170

2. phenylacetonitrile aminohydrolase, EC 3.5.5.1
   2 H2O + phenylacetonitrile <-> NH4(+) + phenylacetate  (intracellular)
   Genes: Rsph17029_3044

3. R05551, EC 3.5.1.4, 3.5.1.49
   H2O + acrylamide <-> acrylate + NH4(+)  (intracellular)
   Genes: Rsph17029_1064 or Rsph17029_3170 or MetaCyc_GHC8_3060_MONOMER or MetaCyc_GHC8_149_MONOMER or MetaCyc_GHC8_3215_MONOMER or MetaCyc_GHC8_1084_MONOMER

4. Acrylonitrile aminohydrolase, EC 3.5.5.1, 3.5.5.5, 3.5.5.7
   H(+) + 2 H2O + acrylonitrile <-> H(+) + acrylate + NH4(+)  (intracellular)

5. R05404, EC 1.13.11.2
   H(+) + 2-Hydroxy-6-oxoocta-2,4,7-trienoate <-> dioxygen + 3-Vinylcatechol  (intracellular)
   Genes: Rsph17029_3747

6. Homogentisate:oxygen 1,2-oxidoreductase (decyclizing), EC 1.13.11.5
   H(+) + 4-maleylacetoacetate <-> homogentisate + dioxygen  (intracellular)

7. acrylamide hydro-lyase, EC 4.2.1.66, 4.2.1.84
   H2O + acrylonitrile <-> acrylamide  (intracellular)

8. 4-Maleylacetoacetate cis-trans-isomerase, EC 5.2.1.2
   4-maleylacetoacetate <-> 4-fumarylacetoacetate(2-)  (intracellular)

9. 4-fumarylacetoacetate fumarylhydrolase, EC 3.7.1.2
   H2O + 4-fumarylacetoacetate(2-) <-> H(+) + acetoacetate + fumarate(2-)  (intracellular)
   Genes: MetaCyc_GHC8_3975_MONOMER or MetaCyc_GHC8_220_MONOMER

Genes: Rsph17029_1064, Rsph17029_3170, Rsph17029_3044, MetaCyc_GHC8_3060_MONOMER, MetaCyc_GHC8_149_MONOMER, MetaCyc_GHC8_3215_MONOMER, MetaCyc_GHC8_1084_MONOMER, Rsph17029_3747, MetaCyc_GHC8_3975_MONOMER, MetaCyc_GHC8_220_MONOMER